EMBL GEMs Facklamia languida CCUG 37842: Exchange and demand reactions
Organism: Facklamia languida CCUG 37842
121 reactions.

Boundary reactions, extracellular space, both ways: H2O; 1,4-alpha-D-glucan; 2',3'-Cyclic AMP; 2',3'-Cyclic CMP; 2',3'-Cyclic GMP; 2',3'-Cyclic UMP; H+; 2-Oxobutanoate; L-Leucine; 3'-AMP; 3'-cmp; L-alanine-D-glutamate-meso-2,6-diaminoheptanedioate; 4-Aminobenzoate; L-Alanine; Chloride; L-Arabinose; L Arabinitol; Acetaldehyde; N-Acetylneuraminate; Phosphate; Riboflavin; R Acetoin; Adenosine; Ammonium; Adenine; D-Alanyl-D-alanine; D-Alanine; Glycine; L-Threonine; L-Arginine; Cys-Gly; Maltose; Maltotriose; N-Acetyl-D-glucosamine(anhydrous)N-Acetylmuramic acid; D Arabinose; Fe3+; L-Lysine; L-Phenylalanine; Potassium; L-Proline; R R 2 3 Butanediol; Butanesulfonate; Benzoate; Calcium; Chorismate; L-Citrulline; Magnesium; Mn2+; Co2+; Zinc; Succinate; Formate; CO2; Coenzyme A; Cu2+; O2; L-Glutamate; Cytidine; D-Serine; Octadecanoate (n-C18:0); Ethanolamine; Fe2+; Folate; D-Fructose; Fumarate; D-Galactose; Beta D-Galactose; Galactitol; D-Glucuronate; Glycerol 3-phosphate; Glycerol; Guanosine; Guanine; Hydrogen sulfide; L-Histidine; Hypoxanthine; Hexanoate (n-C6:0); Indole 3 acetaldehyde; L-Isoleucine; D-Mannose 1-phosphate; Two linked disacharide pentapeptide murein units (uncrosslinked, middle of chain); Two disacharide linked murein units, pentapeptide crosslinked tetrapeptide (A2pm->D-ala) (middle of chain); Two disacharide linked murein units, pentapeptide corsslinked tripeptide (A2pm->A2pm) (middle of chain); Three linked disacharide pentapeptide murein units (uncrosslinked, middle of chain); Three disacharide linked murein units (pentapeptide crosslinked tetrapeptide (A2pm->D-ala) tetrapeptide corsslinked tetrapeptide (A2pm->D-ala)) (middle of chain); Two disacharide linked murein units, tetrapeptide corsslinked tetrapeptide (A2pm->D-ala) (middle of chain); Three disacharide linked murein units (tetrapeptide crosslinked tetrapeptide (A2pm->D-ala) & tetrapeptide corsslinked tetrapeptide (A2pm->D-ala)) (middle of chain); Two linked disacharide pentapeptide and tetrapeptide murein units (uncrosslinked, middle of chain); Two linked disacharide tetrapeptide murein units (uncrosslinked, middle of chain); Two linked disacharide tetrapeptide and tripeptide murein units (uncrosslinked, middle of chain); Two linked disacharide pentapeptide and tripeptide murein units (uncrosslinked, middle of chain); Melibiose; L-Methionine; Undecaprenyl-diphospho-N-acetylmuramoyl-(N-acetylglucosamine)-L-ala-D-glu-meso-2,6-diaminopimeloyl-D-ala-D-ala; Undecaprenyl diphosphate; Nicotinate; NMN; Nitrite; UMP; Nitrate; Uridine; Octanoate (n-C8:0); (R)-Pantothenate; Pullulan (n=1200 repeat units, alpha-1,4 and alph-1,6 bounds); Pyridoxamine; Sulfate; L-Tryptophan; L-Tyrosine; L-Valine; Raffinose; Ribitol; Spermidine; Sulfur; Sucrose; Thiamin; Trehalose; Undecaprenyl phosphate; Uracil; Xanthine.
Boundary reactions, cytosol, leaves the system: 5'-deoxyribose; (2R,4S)-2-methyl-2,3,3,4-tetrahydroxytetrahydrofuran.